One subsystem of bin_7_acI-B2 (celawson87/reverseEcology), a genome-scale metabolic model of an organism or community that the file does not name: 10 reactions and 13 genes.
The model file names no subsystems; reactions are grouped by the subsystem or pathway that their identifiers have in BiGG, VMH, KEGG or MetaCyc, so a group may be only a fragment of its pathway.

1. Sedoheptulose-7-phosphate:D-glyceraldehyde-3-phosphate, EC 2.2.1.1
   Glyceraldehyde3-phosphate + Sedoheptulose7-phosphate ⇌ ribose-5-phosphate + D-Xylulose5-phosphate  (cytosol)
   Genes: bin_7_acI-B2_CDS_3666

2. ATP:D-ribose 5-phosphotransferase, EC 2.7.1.15
   ATP + D-Ribose ⇌ ADP + ribose-5-phosphate  (cytosol)
   Genes: bin_7_acI-B2_CDS_3090 or bin_7_acI-B2_CDS_2873 or bin_7_acI-B2_CDS_2520

3. ATP:D-ribose-5-phosphate pyrophosphotransferase, EC 2.7.6.1
   ATP + ribose-5-phosphate ⇌ AMP + PRPP  (cytosol)
   Genes: bin_7_acI-B2_CDS_2770

4. D-Ribose-5-phosphate ketol-isomerase, EC 5.3.1.6
   ribose-5-phosphate ⇌ D-Ribulose5-phosphate  (cytosol)
   Genes: bin_7_acI-B2_CDS_3043 or bin_7_acI-B2_CDS_2101

5. Sedoheptulose-7-phosphate:D-glyceraldehyde-3-phosphate, EC 2.2.1.2
   Glyceraldehyde3-phosphate + Sedoheptulose7-phosphate ⇌ D-fructose-6-phosphate + D-Erythrose4-phosphate  (cytosol)
   Genes: bin_7_acI-B2_CDS_3665

6. beta-D-Glucose-6-phosphate:NADP+ 1-oxoreductase, EC 1.1.1.49
   NADP + beta-D-Glucose 6-phosphate ⇌ NADPH + H+ + 6-phospho-D-glucono-1-5-lactone  (cytosol)
   Genes: bin_7_acI-B2_CDS_3226

7. 6-Phospho-D-glucono-1,5-lactone lactonohydrolase, EC 3.1.1.31
   H2O + 6-phospho-D-glucono-1-5-lactone → H+ + 6-Phospho-D-gluconate  (cytosol)
   Genes: bin_7_acI-B2_CDS_3228

8. 6-Phospho-D-gluconate:NADP+ 2-oxidoreductase (decarboxylating), EC 1.1.1.351, 1.1.1.44
   NADP + 6-Phospho-D-gluconate → NADPH + CO2 + D-Ribulose5-phosphate  (cytosol)
   Genes: bin_7_acI-B2_CDS_3227

9. D-Glucono-1,5-lactone lactonohydrolase, EC 3.1.1.17
   H2O + Gluconolactone → H+ + GLCN  (cytosol)
   Genes: bin_7_acI-B2_CDS_3743 or bin_7_acI-B2_CDS_2413

10. Deoxyribokinase, EC 2.7.1.15
   ADP + deoxyribose-5-phosphate ⇌ ATP + Thyminose  (cytosol)
   Genes: bin_7_acI-B2_CDS_3090 or bin_7_acI-B2_CDS_2873 or bin_7_acI-B2_CDS_2520

Subsystem: Pentose phosphate pathway